Organism: Oxalobacter formigenes OXCC13
Category: Metabolite Pathway / Metabolic
Propagated by homology from SMP0653513

## Description
The metabolism of 1-Acyl-sn-glycero-3-phosphoethanolamine compounds represents a tightly coordinated sequence of biosynthetic and degradative processes that connect lipid metabolism with central carbon pathways such as glycolysis. The pathway typically begins with the formation of glycerol 3-phosphate, generated through the NADPH-dependent reduction of dihydroxyacetone phosphate (DHAP) by glycerol-3-phosphate dehydrogenase, linking the lipid pathway to glycolytic intermediates. This glycerol 3-phosphate then serves as a foundational scaffold for phospholipid biosynthesis. In the first acylation step, glycerol-3-phosphate acyltransferase transfers an acyl group from a corresponding acyl-CoA (such as lauroyl-, myristoyl-, or palmitoyl-CoA) to the sn-1 position, producing a lysophosphatidic acid (LysoPA) species. A second acyl chain, typically unsaturated, is added at the sn-2 position by 1-acylglycerol-3-phosphate O-acyltransferase, forming a fully acylated phosphatidic acid (PA). This PA is then activated by CDP-diglyceride synthetase using cytidine triphosphate (CTP) to yield CDP-diacylglycerol (CDP-DG), a key intermediate in the biosynthesis of phospholipids. Through the action of phosphatidylserine synthase, L-serine is incorporated to form phosphatidylserine (PS), which is subsequently decarboxylated by phosphatidylserine decarboxylase to produce phosphatidylethanolamine (PE). This PE can then undergo N-acylation of its ethanolamine headgroup, catalyzed by phospholipase A1, which transfers an additional acyl group (often saturated) from an acyl-CoA to form 1-Acyl-sn-glycero-3-phosphoethanolamine (N-acyl-PE). At this point, the N-acyl-PE molecule may function as a membrane-associated signaling or structural lipid. However, it can also be routed back into central metabolism. Glycerophosphoryl diester phosphodiesterase hydrolyzes the compound to yield 1-acyl-sn-glycerol 3-phosphate, ethanolamine, and a proton. The liberated ethanolamine is further catabolized by ethanolamine ammonia-lyase, which converts it into acetaldehyde and ammonia. Acetaldehyde is then oxidized by acetaldehyde dehydrogenase in the presence of NAD⁺ and Coenzyme A to form acetyl-CoA, a core metabolic intermediate that feeds directly into the TCA cycle or glycolysis via the acetyl-CoA.

Pathway: 2-Acyl-sn-glycero-3-phosphoethanolamine (N-C12:0) metabolism (SMP0695253)